GCF_020709315.1 (pascalaldo/bigg_models_data): Pyruvate metabolism
Organism: an organism or community that the file does not name
13 reactions and 26 genes.
The model file names no subsystems; reactions are grouped by the subsystem or pathway that their identifiers have in BiGG, VMH, KEGG or MetaCyc, so a group may be only a fragment of its pathway.

reaction | equation | compartment | EC | gene rule | PMID
ACKr: Acetate kinase | Acetate + ATP ⇌ Acetyl phosphate + ADP | cytosol | 2.7.2.1, 2.7.2.15 | CLOINNGCF_020709315_04620 | -
PTAr: Phosphotransacetylase | Acetyl-CoA + Phosphate ⇌ Acetyl phosphate + CoA | cytosol | 2.3.1.8 | CLOINNGCF_020709315_01640 | -
LacR: Lactate racemase | L-Lactate ⇌ D-Lactate | cytosol | 5.1.2.1 | CLOINNGCF_020709315_03480 | -
LDH_D: D-lactate dehydrogenase | D-Lactate + NAD+ ⇌ H+ + NADH + Pyruvate | cytosol | 1.1.1.28 | CLOINNGCF_020709315_08365 or CLOINNGCF_020709315_17740 | -
PFL: Pyruvate formate lyase | CoA + Pyruvate → Acetyl-CoA + Formate | cytosol | 2.3.1.54 | CLOINNGCF_020709315_08830 or CLOINNGCF_020709315_21295 or CLOINNGCF_020709315_21300 or (CLOINNGCF_020709315_02745 and CLOINNGCF_020709315_17470) or (CLOINNGCF_020709315_05925 and CLOINNGCF_020709315_08825) or (CLOINNGCF_020709315_08825 and CLOINNGCF_020709315_17465) or (CLOINNGCF_020709315_09055 and CLOINNGCF_020709315_09060) | -
ACALD: Acetaldehyde dehydrogenase (acetylating) | Acetaldehyde + CoA + NAD+ ⇌ Acetyl-CoA + H+ + NADH | cytosol | 1.2.1.10 | CLOINNGCF_020709315_00825 or CLOINNGCF_020709315_16920 | -
NAabcO: Sodium transport out via ABC system | ATP [cytosol] + H2O [cytosol] + Sodium [cytosol] → ADP [cytosol] + H+ [cytosol] + Sodium [extracellular space] + Phosphate [cytosol] | several | 3.6.3.15, 3.6.3.7 | CLOINNGCF_020709315_20885 or (CLOINNGCF_020709315_08950 and CLOINNGCF_020709315_08955 and CLOINNGCF_020709315_08960) | -
OAADC: Oxaloacetate decarboxylase | H+ + Oxaloacetate → CO2 + Pyruvate | cytosol | 1.1.1.38, 1.1.1.40, 4.1.1.3 | CLOINNGCF_020709315_19330 | -
PANO | H2O + Methylglyoxal + NAD+ → 2 H+ + NADH + Pyruvate | cytosol | - | CLOINNGCF_020709315_06190 | -
ALCD2ir: Alcohol dehydrogenase  reverse rxn  acetaldehyde   ethanol | Acetaldehyde + H+ + NADH ⇌ Ethanol + NAD+ | cytosol | 1.1.1.1, 1.1.1.71 | CLOINNGCF_020709315_00825 | -
ALCD2x: Alcohol dehydrogenase (ethanol) | Ethanol + NAD+ ⇌ Acetaldehyde + H+ + NADH | cytosol | 1.1.1.1, 1.1.1.71 | CLOINNGCF_020709315_16920 | -
MLG | Reduced glutathione + H+ + Methylglyoxal → S-lactoyl-glutathione | cytosol | - | CLOINNGCF_020709315_07490 or CLOINNGCF_020709315_14690 | -
SLGH | H2O + S-lactoyl-glutathione → Reduced glutathione + 2 H+ + D-Lactate | cytosol | - | CLOINNGCF_020709315_18560 | -